# D-Amino acid metabolism - Staphylococcus aureus 502A
KEGG pathway saud00470
Organism: Staphylococcus aureus 502A (Prokaryotes > Bacteria > Bacilli > Staphylococcus)
Projected from a reference pathway through KEGG orthologs, so not all of it need apply to this organism.
Class: Metabolism > Metabolism of other amino acids

Staphylopine biosynthesis, L-histidine => staphylopine (module M00949, complete in this genome):
Step 1: L-Histidine <=> D-Histidine (R12313, EC 5.1.1.24). Catalysed by histidine racemase: CH52_06635.
Step 2: D-Histidine => (2S)-2-Amino-4-{[(1R)-1-carboxy-2-(1H-imidazol-4-yl)ethyl]amino}butanoate. S-Adenosyl-L-methionine + D-Histidine <=> (2S)-2-Amino-4-{[(1R)-1-carboxy-2-(1H-imidazol-4-yl)ethyl]amino}butanoate + 5'-Methylthioadenosine (R12341, EC 2.5.1.152). Catalysed by histidine 2-aminobutanoyltransferase: CH52_06640.
Step 3: (2S)-2-Amino-4-{[(1R)-1-carboxy-2-(1H-imidazol-4-yl)ethyl]amino}butanoate => Staphylopine. Staphylopine + NADP+ + H2O <=> (2S)-2-Amino-4-{[(1R)-1-carboxy-2-(1H-imidazol-4-yl)ethyl]amino}butanoate + Pyruvate + NADPH + H+ (R12237, EC 1.5.1.52). Catalysed by staphylopine/pseudopaline/yersinopine dehydrogenase: CH52_06645.

Further reactions:
- D-Ornithine <=> 5-Amino-2-oxopentanoic acid. D-Ornithine + 2-Oxo acid <=> 5-Amino-2-oxopentanoic acid + D-Amino acid (R02459, EC 2.6.1.21). Catalysed by D-alanine transaminase: CH52_10355.
- D-Arginine <=> 5-Guanidino-2-oxopentanoate. D-Arginine + 2-Oxo acid <=> 5-Guanidino-2-oxopentanoate + D-Amino acid (R02924, EC 2.6.1.21). Catalysed by D-alanine transaminase: CH52_10355.
- L-Alanine <=> D-Alanine (R00401, EC 5.1.1.1). Catalysed by alanine racemase: CH52_08610, CH52_12070.
- D-Alanine <=> Pyruvate. D-Alanine + 2-Oxoglutarate <=> Pyruvate + D-Glutamate (R01148, EC 2.6.1.21). Catalysed by D-alanine transaminase: CH52_10355.
- D-Alanine => D-Alanyl-D-alanine. ATP + 2 D-Alanine <=> ADP + Orthophosphate + D-Alanyl-D-alanine (R01150, EC 6.3.2.4). Catalysed by D-alanine-D-alanine ligase: ddl (CH52_08540).
- D-Alanine <=> Pyruvate. D-Amino acid + Pyruvate <=> 2-Oxo acid + D-Alanine (R01344, EC 2.6.1.21). Catalysed by D-alanine transaminase: CH52_10355.
- D-Alanine => O-D-Alanyl-poly(ribitol phosphate). ATP + D-Alanine + Poly(ribitol phosphate) <=> AMP + Diphosphate + O-D-Alanyl-poly(ribitol phosphate) (R02718, EC 6.1.1.13). Catalysed by D-alanine--poly(phosphoribitol) ligase subunit 1: CH52_01215; D-alanine--poly(phosphoribitol) ligase subunit 2: CH52_01205.
- D-Glutamine => D-Glutamate. D-Glutamine + H2O <=> D-Glutamate + Ammonia (R01579, EC 3.5.1.2). Catalysed by phosphoribosylformylglycinamidine synthase subunit PurQ / glutaminase: CH52_00545.
- D-Glutamate => UDP-N-acetylmuramoyl-L-alanyl-D-glutamate. ATP + UDP-N-acetylmuramoyl-L-alanine + D-Glutamate <=> ADP + Orthophosphate + UDP-N-acetylmuramoyl-L-alanyl-D-glutamate (R02783, EC 6.3.2.9). Catalysed by UDP-N-acetylmuramoylalanine--D-glutamate ligase: murD (CH52_13170).
- L-Glutamate <=> D-Glutamate (R00260, EC 5.1.1.3). Catalysed by glutamate racemase: CH52_13345.
- L-Ornithine <=> D-Ornithine (R00672, EC 5.1.1.12). Catalysed by ornithine racemase: CH52_08055.
- D-Phenylalanine <=> Phenylpyruvate. D-Phenylalanine + 2-Oxoglutarate <=> Phenylpyruvate + D-Glutamate (R01582, EC 2.6.1.21). Catalysed by D-alanine transaminase: CH52_10355.
- meso-2,6-Diaminoheptanedioate => L-Lysine. meso-2,6-Diaminoheptanedioate <=> L-Lysine + CO2 (R00451, EC 4.1.1.20). Catalysed by diaminopimelate decarboxylase: CH52_12065.
- D-Lysine => 6-Amino-2-oxohexanoate. D-Lysine + 2-Oxo acid <=> 6-Amino-2-oxohexanoate + D-Amino acid (R02851, EC 2.6.1.21). Catalysed by D-alanine transaminase: CH52_10355.
- Pseudopaline + NADP+ + H2O <=> N-[(3S)-3-Amino-3-carboxypropyl]-L-histidine + 2-Oxoglutarate + NADPH + H+ (R13703). Catalysed by staphylopine/pseudopaline/yersinopine dehydrogenase: CH52_06645.

Modules complete in this genome:
- Staphylopine biosynthesis, L-histidine => staphylopine (M00949)
